One subsystem of bin24.mdl (vicru93/Community-scale-metabolic-modelling-in-AD), a genome-scale metabolic model of an organism or community that the file does not name: 3 reactions and 7 genes.
The model file names no subsystems; reactions are grouped by the subsystem or pathway that their identifiers have in BiGG, VMH, KEGG or MetaCyc, so a group may be only a fragment of its pathway.

1. [c0], EC 4.6.1.17
   H2O + (8S)-3',8-cyclo-7,8-dihydroguanosine 5'-triphosphate <=> PPi + 8-amino-2,12,12-trihydroxy-4,4a,5a,6,9,10,11,11a,12,12a-decahydro-[1,3,2]dioxaphosphinino[4',5':5,6]pyrano[3,2-g]pteridine 2-oxide  (cytosol)
   Genes: bin24_SPAdes_re-assembly_contigs.fa_assembly.RAST.CDS.44 and bin24_SPAdes_re-assembly_contigs.fa_assembly.RAST.CDS.44_mRNA

2. ATP:molybdopterin adenylyltransferase, EC 2.7.7.75
   ATP + Molybdopterin <=> PPi + 5'-O-{[({[(5aR,8R,9aR)-2-amino-4-oxo-6-sulfanyl-7-sulfido-3,5,5a,8,9a,10-hexahydro-4H-pyrano[3,2-g]pteridin-8-yl]methoxy}phosphinato)oxy]phosphinato}adenosine  (cytosol)
   Genes: bin24_SPAdes_re-assembly_contigs.fa_assembly.RAST.CDS.42_mRNA and bin24_SPAdes_re-assembly_contigs.fa_assembly.RAST.CDS.42

3. adenylyl-molybdopterin:molybdate molybdate transferase (AMP-forming), EC 2.10.1.1
   H+ + Molybdate + 5'-O-{[({[(5aR,8R,9aR)-2-amino-4-oxo-6-sulfanyl-7-sulfido-3,5,5a,8,9a,10-hexahydro-4H-pyrano[3,2-g]pteridin-8-yl]methoxy}phosphinato)oxy]phosphinato}adenosine => H2O + AMP + Mo-molybdopterin  (cytosol)
   Genes: bin24_SPAdes_re-assembly_contigs.fa_assembly.RAST.CDS.46 and bin24_SPAdes_re-assembly_contigs.fa_assembly.RAST.CDS.46_mRNA and bin24_SPAdes_re-assembly_contigs.fa_assembly.RAST.CDS.45

Subsystem: molybdenum cofactor biosynthesis